Protein modification in Homo sapiens
Subsystem of blankName (saracardoso/Metabolic_Models), a genome-scale metabolic model of Homo sapiens. It holds 8 reactions and 205 genes.

- [protein]-omega-N-(ADP-D-ribosyl)-L-arginine + H2O → [protein]-L-arginine + ADP-ribose in the cytosol. MAR07624 (EC 3.2.2.19), encoded by ADPRH. Closed in the default model.
- [protein]-L-arginine + H2O → [protein]-L-citrulline + NH4+ in the cytosol. MAR07622 (EC 3.5.3.15), encoded by PADI2 or PADI3 or PADI1 or PADI4 or PADI6. Closed in the default model.
- [protein]-L-citrulline + H2O → [protein] + citrulline in the cytosol. MAR09735, no gene assigned. Closed in the default model.
- [protein] + asparagine → [protein]-L-asparagine + H2O in the cytosol. MAR07282, no gene assigned.
- [protein] + arginine → [protein]-L-arginine + H2O in the cytosol. MAR07621, no gene assigned. Closed in the default model.
- H2O + N(omega)-(ADP-D-ribosyl)-L-arginine → ADP-ribose + arginine in the cytosol. MAR07626 (EC 3.2.2.19), encoded by ADPRH. Closed in the default model.
- [protein]-L-tyrosine + ATP → [protein]-tyrosine-phosphate + ADP + H+ in the cytosol. MAR07617 (EC 2.7.10.1, 2.7.10.2, 2.7.12.1, 2.7.12.2), encoded by (ERBB2 and EGFR) or (MAP2K2 and MAP2K1) or (PTK2B and EPHA1 and LCK) or (FLT4 and KDR) or FGR or MATK or DYRK4 or BTK or FYN or CLK1 or INSRR or MUSK or MAP2K3 or EPHA3 or ROS1 or STYK1 or TNK2 or LTK or ERBB3 or MAP2K4 or TIE1 or FGFR2 or FGFR3 or TESK2 or EPHA8 or TXK or MAP2K7 or FGFR1 or EPHA6 or TYRO3 or JAK2 or ABL1 or PTK6 or HCK or BMX or FLT1 or CSK or DYRK1B or TYK2 or JAK3 or MET or EPHB6 or TESK1 or MAP2K6 or FRK or PTK7 or TTK or CLK4 or ITK or PDGFRB or ZAP70 or EPHA4 or TEK or FLT3 or SRMS or DYRK2 or EPHB2 or PDGFRA or EPHA7 or TEC or BLK or MAP2K5 or IGF1R or NTRK3 or LMTK3 or EPHA2 or ABL2 or DYRK3 or EPHA5 or NTRK2 or FER or MERTK or EPHB1 or KIT or DYRK1A or FGFR4 or JAK1 or DDR2 or RYK or MST1R or LMTK2 or SYK or RET or AXL or SPRYD3 or PBK or ROR2 or PTK2 or ALK or INSR or PEAK1 or TNK1 or YES1 or CLK2 or ERBB4 or CLK3 or FES or CSF1R or EPHB3 or EPHA10 or ROR1 or EPHB4 or SRC or NTRK1 or DDR1 or INSL3 or LYN or PRAG1. Closed in the default model.
- [protein]-tyrosine-phosphate + H2O → [protein]-L-tyrosine + Pi in the cytosol. MAR07618 (EC 3.1.3.48), encoded by PTPRN or PTPRU or EYA2 or PTPN3 or PTPN21 or PTPN18 or PTPN23 or CDC14A or DUSP13B or PTPRH or PTPRC or CDC14B or DUSP12 or SSH1 or PTPN4 or MTMR3 or CDKN3 or CDC25B or EYA1 or PTPRS or PTPRZ1 or DUSP3 or PTPMT1 or PTPN5 or DUSP16 or PTPN6 or PTP4A1 or EYA4 or EPM2A or DUSP22 or DNAJC6 or DUSP1 or DUSP4 or PTPRB or PTPN12 or STYXL1 or DUSP9 or PTPRE or PTPRA or DUSP26 or PTPN22 or DUSP5 or DUSP6 or SSH2 or PTPRF or DUSP10 or ACP1 or PTPN7 or DUSP11 or PTPRG or PTPRJ or DUSP15 or PTPRO or PTPN14 or PTPRK or PTPRR or PTPRD or PTPRN2 or DUSP2 or PTPDC1 or EYA3 or CDC25C or DUSP23 or DUSP19 or PTPN13 or CDC25A or DUSP7 or DUSP18 or PTPN9 or FRMPD2 or SSH3 or PTPRM or PTPN2 or PTPN11 or PTP4A2 or PTP4A3 or DUSP8 or DUSP28 or DUSP29 or DUSP21 or PTPRT or PTPN1 or STYXL2 or CHMP4A or TPTE or DUSP14. Closed in the default model.